Vitamin A metabolism in Salmonella enterica subsp enterica serovar Agona str 63 H 87
Subsystem of AGORA2 Salmonella enterica subsp enterica serovar Agona str 63 H 87, a genome-scale metabolic model of Salmonella enterica subsp enterica serovar Agona str 63 H 87, version 2.01. It holds 4 reactions and 8 genes.

reaction | equation | compartment | EC | gene rule | PMID
RDH1: Retinol Dehydrogenase (All-Trans) | NAD+ + All-trans-Retinol <-> H+ + NADH + All-trans-Retinal | cytosol | 1.1.1.1, 1.1.1.105 | WP_000152567.1 or SA63_RS19590 or WP_000864936.1 or SA63_RS07475 or SA63_RS06530 | -
RETI1: Retinol Isomerase (11-Cis) | All-trans-Retinol <-> 11-cis-retinol | cytosol | 5.2.1.7 | WP_001216339.1 | -
HMR_6671: Long-Chain-Alcohol O-Fatty-Acyltransferase | Palmitoyl-CoA (n-C16:0CoA) + 11-cis-retinol <-> 11-Cis-Retinyl-Palmitate + CoA | cytosol | 2.3.1.75, 2.3.1.76, 2.3.1.135 | SA63_RS02195 or WP_000086692.1 | -
RTNLAT: Acyl-CoA:retinol O-acyltransferase | Acyl coenzyme A + All-trans-Retinol <-> Retinyl Ester + CoA + H+ | cytosol | - | WP_000086692.1 or SA63_RS02195 | -